Fatty acid biosynthesis in Pseudomonas putida KT2440
Subsystem of 260223_iJN1463_updated_6 (AzizBenA/iJN1463_plastic_producer), a genome-scale metabolic model of Pseudomonas putida KT2440. It holds 9 reactions and 7 genes.
The model file names no subsystems; reactions are grouped by the subsystem or pathway that their identifiers have in BiGG, VMH, KEGG or MetaCyc, so a group may be only a fragment of its pathway.

- Phosphatidylethanolamine (dihexadec-9enoyl, n-C16:1) ⇌ Phosphatidylethanolamine dihexadec 9E enoyl n C161 trans in the periplasm. Esterified fatty acid cistrans isomerase  pe161, encoded by cti [PP_2376].
- Phosphatidylethanolamine (dioctadec-11-enoyl, n-C18:1) ⇌ Phosphatidylethanolamine dioctadec 11E enoyl n C181 trans in the periplasm. Esterified fatty acid cistrans isomerase  pe181, encoded by cti [PP_2376].
- Phosphatidylglycerol (dihexadec-9-enoyl, n-C16:1) ⇌ Phosphatidylglycerol dihexadec 9E enoyl n C161 trans in the periplasm. Esterified fatty acid cistrans isomerase  pg161, encoded by cti [PP_2376].
- Phosphatidylglycerol (dioctadec-11-enoyl, n-C18:1) ⇌ Phosphatidylglycerol dioctadec 11E enoyl n C181 trans in the periplasm. Esterified fatty acid cistrans isomerase  pg181, encoded by cti [PP_2376].
- Cardiolipin (tetrahexadec-9-enoyl, n-C16:1) ⇌ Cardiolipin tetrahexadec 9E enoyl n C161 trans in the periplasm. Esterified fatty acid cistrans isomerase  clpn161, encoded by cti [PP_2376].
- Cardiolipin (tetraoctadec-11-enoyl, n-C18:1) ⇌ Cardiolipin tetraoctadec 11E enoyl n C181 trans in the periplasm. Esterified fatty acid cistrans isomerase  clpn181, encoded by cti [PP_2376].
- ATP + CoA + Decanoate (n-C10:0) → AMP + Decanoyl-CoA (n-C10:0CoA) + Diphosphate in the cytosol. Butyrate Coenzyme A Ligase, encoded by PP_0763 or PP_3553 or pvdL [PP_4243] or fadD-I [PP_4549] or fadD-II [PP_4550].
- 2 H+ + 2 NADPH + 2 O2 + Phosphatidylethanolamine (dihexadecanoyl, n-C16:0) → 4 H2O + 2 NADP+ + Phosphatidylethanolamine (dihexadec-9enoyl, n-C16:1) in the cytosol. PE160 desaturase  pe C160  pe C161d9, encoded by desA [PP_0217].
- 2 H+ + 2 NADPH + 2 O2 + Phosphatidylglycerol (dihexadecanoyl, n-C16:0) → 4 H2O + 2 NADP+ + Phosphatidylglycerol (dihexadec-9-enoyl, n-C16:1) in the cytosol. PG160 desaturase  pg C160  pg C161d9, encoded by desA [PP_0217].